Valine, leucine and isoleucine biosynthesis in Ruminococcus bicirculans (metagenomic species pangenome msp_0013)
Subsystem of Gut microbiome atlas model msp_0013, a genome-scale metabolic model of Ruminococcus bicirculans (metagenomic species pangenome msp_0013). It holds 13 reactions.
The model file names no subsystems; reactions are grouped by the subsystem or pathway that their identifiers have in BiGG, VMH, KEGG or MetaCyc, so a group may be only a fragment of its pathway.

1. rxn00735, EC 1.1.1.85
   NADH + CO2 + 2-Oxobutyrate <-> NAD + D-erythro-3-Methylmalate  (cytosol)

2. rxn02751
   H2O + Citraconate <-> D-erythro-3-Methylmalate  (cytosol)

3. L-Valine:pyruvate aminotransferase, EC 2.6.1.66
   Pyruvate + L-Valine <-> L-Alanine + 3-Methyl-2-oxobutanoate  (cytosol)

4. 3-Carboxy-3-hydroxy-4-methylpentanoate 3-methyl-2-oxobutanoate-lyase, EC 2.3.3.13, 4.1.3.12
   H2O + Acetyl-CoA + 3-Methyl-2-oxobutanoate -> CoA + H+ + 2-Isopropylmalate  (cytosol)

5. 2-Isopropylmalate hydro-lyase, EC 4.2.1.33
   2-Isopropylmalate <-> H2O + 2-Isopropylmaleate  (cytosol)

6. 3-Isopropylmalate hydro-lyase, EC 4.2.1.33
   3-Isopropylmalate <-> H2O + 2-Isopropylmaleate  (cytosol)

7. (R)-2-Methylmalate hydro-lyase, EC 4.2.1.35
   D-Citramalate <-> H2O + Citraconate  (cytosol)

8. 3-Isopropylmalate:NAD+ oxidoreductase, EC 1.1.1.85
   NAD + 3-Isopropylmalate <-> NADH + H+ + 2-isopropyl-3-oxosuccinate  (cytosol)

9. (R)-2,3-Dihydroxy-3-methylbutanoate:NADP+ oxidoreductase, EC 1.1.1.86
   NADPH + H+ + 2-Oxo-3-hydroxyisovalerate -> NADP + 2,3-Dihydroxy-isovalerate  (cytosol)

10. 2-aceto-2-hydroxybutanoate synthase, EC 4.1.3.18
   Pyruvate + H+ + 2-Oxobutyrate -> CO2 + 2-Aceto-2-hydroxybutanoate  (cytosol)

11. (S)-2-Aceto-2-hydroxybutanoate:NADP+ oxidoreductase (isomerizing), EC 1.1.1.86, 5.4.99.3
   2-Aceto-2-hydroxybutanoate <-> (R)-3-Hydroxy-3-methyl-2-oxopentanoate  (cytosol)

12. (R)-2,3-Dihydroxy-3-methylpentanoate:NADP+ oxidoreductase, EC 1.1.1.86
   NADPH + H+ + (R)-3-Hydroxy-3-methyl-2-oxopentanoate -> NADP + 2,3-Dihydroxy-3-methylvalerate  (cytosol)

13. (R)-2,3-Dihydroxy-3-methylpentanoate hydro-lyase, EC 4.2.1.9
   2,3-Dihydroxy-3-methylvalerate -> H2O + 3MOP  (cytosol)